One subsystem of Lactobacillus reuteri strain 107e (Tjmoutinho/Lactobacillus), a genome-scale metabolic model of Limosilactobacillus reuteri: 10 reactions and 15 genes.
The model file names no subsystems; reactions are grouped by the subsystem or pathway that their identifiers have in BiGG, VMH, KEGG or MetaCyc, so a group may be only a fragment of its pathway.

reaction | equation | compartment | EC | gene rule | PMID
ATP:D-ribulose 5-phosphotransferase | ATP + D-Ribulose <=> ADP + H+ + D-Ribulose5-phosphate | cytosol | 2.7.1.16, 2.7.1.47 | 1598_._336_._peg_._1909 or 1598_._336_._peg_._273 | -
D-xylose aldose-ketose-isomerase | Xylose <=> D-Lyxulose | cytosol | 5.3.1.5 | 1598_._336_._peg_._963 or 1598_._336_._peg_._973 | -
ATP:D-xylulose 5-phosphotransferase | ATP + D-Lyxulose <=> ADP + H+ + D-Xylulose5-phosphate | cytosol | 2.7.1.17 | 1598_._336_._peg_._962 | -
L-ribulose-5-phosphate 4-epimerase | L-ribulose-5-phosphate <=> D-Xylulose5-phosphate | cytosol | 5.1.3.4 | 1598_._336_._peg_._1910 | -
UTP:alpha-D-glucose-1-phosphate uridylyltransferase | UTP + Glucose-1-phosphate <=> PPi + UDP-glucose | cytosol | 2.7.7.9 | 1598_._336_._peg_._1437 | -
L-Arabitol:NADP+ 1-oxidoreductase | NADP + L-Lyxitol <=> NADPH + H+ + L-Arabinose | cytosol | 1.1.1.21 | 1598_._336_._peg_._1026 or 1598_._336_._peg_._1164 or 1598_._336_._peg_._136 or 1598_._336_._peg_._18 or 1598_._336_._peg_._1913 | -
L-Arabinose aldose-ketose-isomerase | L-Arabinose <=> L-Ribulose | cytosol | 5.3.1.4 | 1598_._336_._peg_._1911 | -
ATP:L-ribulose 5-phosphotransferase | ATP + L-Ribulose <=> ADP + H+ + L-ribulose-5-phosphate | cytosol | 2.7.1.16 | 1598_._336_._peg_._1909 | -
L-ribulose-5-phosphate 3-epimerase | L-ribulose-5-phosphate <=> L-Xylulose 5-phosphate | cytosol | 5.-.-.-, 5.1.3.1, 5.1.3.22 | 1598_._336_._peg_._398 | -
L-xylulose 1-phosphate glycolaldehyde-lyase (glycerone-phosphate-forming) | L-Xylulose 1-phosphate <=> Glycerone-phosphate + Glycolaldehyde | cytosol | 4.1.2.19 | 1598_._336_._peg_._1203 | -

Subsystem: Pentose and glucuronate interconversions